One subsystem of AGORA2 Escherichia coli O55 H7 str 3256 97, a genome-scale metabolic model of Escherichia coli O55 H7 str 3256 97, version 2.01: 1131 reactions (part 2 of 5).

212. N-(4-Hydroxyphenyl)Propanamide Glucuronide (AM5 Glucuronide) diffusion extracellular to periplasm
   N-(4-Hydroxyphenyl)Propanamide Glucuronide (AM5 Glucuronide) [extracellular space] ⇌ N-(4-Hydroxyphenyl)Propanamide Glucuronide (AM5 Glucuronide) [periplasm]

213. Glucuronate transport in via proton symport N-(4-Hydroxyphenyl)Propanamide Glucuronide (AM5 Glucuronide), periplasmatic
   N-(4-Hydroxyphenyl)Propanamide Glucuronide (AM5 Glucuronide) [periplasm] + H+ [periplasm] → N-(4-Hydroxyphenyl)Propanamide Glucuronide (AM5 Glucuronide) [cytosol] + H+ [cytosol]

214. beta-glucuronidase reaction product export N-(4-Hydroxyphenyl)Propanamide (AM5), periplasmatic
   N-(4-Hydroxyphenyl)Propanamide (AM5) [cytosol] → N-(4-Hydroxyphenyl)Propanamide (AM5) [periplasm]

215. N-(4-Hydroxyphenyl)Propanamide (AM5) diffusion extracellular to periplasm
   N-(4-Hydroxyphenyl)Propanamide (AM5) [extracellular space] ⇌ N-(4-Hydroxyphenyl)Propanamide (AM5) [periplasm]

216. Desmethylnoralfentanil Glucuronide (AM6 Glucuronide) diffusion extracellular to periplasm
   Desmethylnoralfentanil Glucuronide (AM6 Glucuronide) [extracellular space] ⇌ Desmethylnoralfentanil Glucuronide (AM6 Glucuronide) [periplasm]

217. Glucuronate transport in via proton symport Desmethylnoralfentanil Glucuronide (AM6 Glucuronide), periplasmatic
   Desmethylnoralfentanil Glucuronide (AM6 Glucuronide) [periplasm] + H+ [periplasm] → Desmethylnoralfentanil Glucuronide (AM6 Glucuronide) [cytosol] + H+ [cytosol]

218. beta-glucuronidase reaction product export Desmethylnoralfentanil (AM6), periplasmatic
   Desmethylnoralfentanil (AM6) [cytosol] → Desmethylnoralfentanil (AM6) [periplasm]

219. Desmethylnoralfentanil (AM6) diffusion extracellular to periplasm
   Desmethylnoralfentanil (AM6) [extracellular space] ⇌ Desmethylnoralfentanil (AM6) [periplasm]

220. Carboxylamiodarone Glucuronide (M19) diffusion extracellular to periplasm
   Carboxylamiodarone Glucuronide (M19) [extracellular space] ⇌ Carboxylamiodarone Glucuronide (M19) [periplasm]

221. Glucuronate transport in via proton symport Carboxylamiodarone Glucuronide (M19), periplasmatic
   Carboxylamiodarone Glucuronide (M19) [periplasm] + H+ [periplasm] → Carboxylamiodarone Glucuronide (M19) [cytosol] + H+ [cytosol]

222. beta-glucuronidase reaction product export Carboxylamiodarone (M12), periplasmatic
   Carboxylamiodarone (M12) [cytosol] → Carboxylamiodarone (M12) [periplasm]

223. Carboxylamiodarone (M12) diffusion extracellular to periplasm
   Carboxylamiodarone (M12) [extracellular space] ⇌ Carboxylamiodarone (M12) [periplasm]

224. Amiodarone Glucuronide (M16) diffusion extracellular to periplasm
   Amiodarone Glucuronide (M16) [extracellular space] ⇌ Amiodarone Glucuronide (M16) [periplasm]

225. Glucuronate transport in via proton symport Amiodarone Glucuronide (M16), periplasmatic
   Amiodarone Glucuronide (M16) [periplasm] + H+ [periplasm] → Amiodarone Glucuronide (M16) [cytosol] + H+ [cytosol]

226. beta-glucuronidase reaction product export Amiodarone, periplasmatic
   Amiodarone [cytosol] → Amiodarone [periplasm]

227. Amiodarone diffusion extracellular to periplasm
   Amiodarone [extracellular space] ⇌ Amiodarone [periplasm]

228. Amantadine M6 Glucuronide diffusion extracellular to periplasm
   Amantadine M6 Glucuronide [extracellular space] ⇌ Amantadine M6 Glucuronide [periplasm]

229. Glucuronate transport in via proton symport Amantadine M6 Glucuronide, periplasmatic
   Amantadine M6 Glucuronide [periplasm] + H+ [periplasm] → Amantadine M6 Glucuronide [cytosol] + H+ [cytosol]

230. beta-glucuronidase reaction product export Oxidation Product Of M3 M6, periplasmatic
   Oxidation Product Of M3 M6 [cytosol] → Oxidation Product Of M3 M6 [periplasm]

231. Oxidation Product Of M3 M6 diffusion extracellular to periplasm
   Oxidation Product Of M3 M6 [extracellular space] ⇌ Oxidation Product Of M3 M6 [periplasm]

232. 4-Aminobenzoylglycine Glucuronide diffusion extracellular to periplasm
   4-Aminobenzoylglycine Glucuronide [extracellular space] ⇌ 4-Aminobenzoylglycine Glucuronide [periplasm]

233. Glucuronate transport in via proton symport 4-Aminobenzoylglycine Glucuronide, periplasmatic
   4-Aminobenzoylglycine Glucuronide [periplasm] + H+ [periplasm] → 4-Aminobenzoylglycine Glucuronide [cytosol] + H+ [cytosol]

234. beta-glucuronidase reaction product export 4-Aminobenzoylglycine, periplasmatic
   4-Aminobenzoylglycine [cytosol] → 4-Aminobenzoylglycine [periplasm]

235. 4-Aminobenzoylglycine diffusion extracellular to periplasm
   4-Aminobenzoylglycine [extracellular space] ⇌ 4-Aminobenzoylglycine [periplasm]

236. 7-Amino Nitrozepam diffusion extracellular to periplasm
   7-Amino Nitrozepam [extracellular space] ⇌ 7-Amino Nitrozepam [periplasm]

237. L-arabinose diffusion extracellular to periplasm
   L-arabinose [extracellular space] ⇌ L-arabinose [periplasm]

238. L-arabinose transport via ABC system, periplasmatic, EC 3.6.3.17
   L-arabinose [periplasm] + ATP [cytosol] + H2O [cytosol] → ADP [cytosol] + L-arabinose [cytosol] + H+ [cytosol] + phosphate [cytosol]

239. Arbutin diffusion extracellular to periplasm
   Arbutin [extracellular space] ⇌ Arbutin [periplasm]

240. arbutin transport via PEP:Pyr PTS, periplasmatic
   Arbutin [periplasm] + Phosphoenolpyruvate [cytosol] → Arbutin 6-phosphate [cytosol] + Pyruvate [cytosol]

241. L-arginine diffusion extracellular to periplasm
   L-arginine [extracellular space] ⇌ L-arginine [periplasm]

242. Y+Lat2 Utilized Transport, periplasmatic
   L-arginine [periplasm] + Ornithine [cytosol] ⇌ L-arginine [cytosol] + Ornithine [periplasm]

243. ornithine transport via ABC system, periplasmatic, EC 3.6.3.21
   ATP [cytosol] + H2O [cytosol] + Ornithine [periplasm] → ADP [cytosol] + H+ [cytosol] + Ornithine [cytosol] + phosphate [cytosol]

244. putrescine/ornithine antiporter, periplasmatic
   Ornithine [cytosol] + Putrescine [periplasm] ⇌ Ornithine [periplasm] + Putrescine [cytosol]

245. Ornithine diffusion extracellular to periplasm
   Ornithine [extracellular space] ⇌ Ornithine [periplasm]

246. putrescine excretion (cytosol to extracellular), periplasmatic
   Putrescine [cytosol] → Putrescine [periplasm]

247. Putrescine-ABC transport, periplasmatic, EC 3.6.3.31
   ATP [cytosol] + H2O [cytosol] + Putrescine [periplasm] → ADP [cytosol] + H+ [cytosol] + phosphate [cytosol] + Putrescine [cytosol]

248. putrescine transport in via proton symport, periplasmatic
   H+ [periplasm] + Putrescine [periplasm] → H+ [cytosol] + Putrescine [cytosol]

249. Putrescine diffusion extracellular to periplasm
   Putrescine [extracellular space] ⇌ Putrescine [periplasm]

250. L-asparagine diffusion extracellular to periplasm
   L-asparagine [extracellular space] ⇌ L-asparagine [periplasm]

251. L-asparagine reversible transport via proton symport, periplasmatic
   L-asparagine [periplasm] + H+ [periplasm] ⇌ L-asparagine [cytosol] + H+ [cytosol]

252. arsenite diffusion extracellular to periplasm
   arsenite [extracellular space] ⇌ arsenite [periplasm]

253. arsenite transport via diffusion, periplasmatic
   arsenite [periplasm] ⇌ arsenite [cytosol]

254. arsenate diffusion extracellular to periplasm
   arsenate [extracellular space] ⇌ arsenate [periplasm]

255. Arsenate transport via permease, periplasmatic
   arsenate [periplasm] ⇌ arsenate [cytosol]

256. L-aspartate diffusion extracellular to periplasm
   L-aspartate [extracellular space] ⇌ L-aspartate [periplasm]

257. L-aspartate transport via ABC system, periplasmatic, EC 3.6.3.21
   L-aspartate [periplasm] + ATP [cytosol] + H2O [cytosol] → ADP [cytosol] + L-aspartate [cytosol] + H+ [cytosol] + phosphate [cytosol]

258. Aspartate transport via proton symport (2 H) irreversible, periplasmatic
   L-aspartate [periplasm] + 2 H+ [periplasm] → L-aspartate [cytosol] + 2 H+ [cytosol]

259. L-asparate transport via proton symport (3 H), periplasmatic
   L-aspartate [periplasm] + 3 H+ [periplasm] → L-aspartate [cytosol] + 3 H+ [cytosol]

260. beta-glucuronidase reaction product export atorvastatin-acid, periplasmatic
   atorvastatin-acid [cytosol] → atorvastatin-acid [periplasm]

261. atorvastatin-acid diffusion extracellular to periplasm
   atorvastatin-acid [extracellular space] ⇌ atorvastatin-acid [periplasm]

262. atorvastatin-acyl-glucuronide / G2 diffusion extracellular to periplasm
   atorvastatin-acyl-glucuronide / G2 [extracellular space] ⇌ atorvastatin-acyl-glucuronide / G2 [periplasm]

263. Glucuronate transport in via proton symport atorvastatin-acyl-glucuronide / G2, periplasmatic
   atorvastatin-acyl-glucuronide / G2 [periplasm] + H+ [periplasm] → atorvastatin-acyl-glucuronide / G2 [cytosol] + H+ [cytosol]

264. atorvastatin-ether-glucuronide -G1 diffusion extracellular to periplasm
   atorvastatin-ether-glucuronide -G1 [extracellular space] ⇌ atorvastatin-ether-glucuronide -G1 [periplasm]

265. Glucuronate transport in via proton symport atorvastatin-ether-glucuronide -G1, periplasmatic
   atorvastatin-ether-glucuronide -G1 [periplasm] + H+ [periplasm] → atorvastatin-ether-glucuronide -G1 [cytosol] + H+ [cytosol]

266. atorvastatin-lactone-ether-glucuronide / G3 diffusion extracellular to periplasm
   atorvastatin-lactone-ether-glucuronide / G3 [extracellular space] ⇌ atorvastatin-lactone-ether-glucuronide / G3 [periplasm]

267. Glucuronate transport in via proton symport atorvastatin-lactone-ether-glucuronide / G3, periplasmatic
   atorvastatin-lactone-ether-glucuronide / G3 [periplasm] + H+ [periplasm] → atorvastatin-lactone-ether-glucuronide / G3 [cytosol] + H+ [cytosol]

268. beta-glucuronidase reaction product export atorvastatin-lactone, periplasmatic
   atorvastatin-lactone [cytosol] → atorvastatin-lactone [periplasm]

269. atorvastatin-lactone diffusion extracellular to periplasm
   atorvastatin-lactone [extracellular space] ⇌ atorvastatin-lactone [periplasm]

270. Bis-(P-Hydroxy-Phenyl)-Pyridyl-2-Methane Glucuronide diffusion extracellular to periplasm
   Bis-(P-Hydroxy-Phenyl)-Pyridyl-2-Methane Glucuronide [extracellular space] ⇌ Bis-(P-Hydroxy-Phenyl)-Pyridyl-2-Methane Glucuronide [periplasm]

271. Glucuronate transport in via proton symport Bis-(P-Hydroxy-Phenyl)-Pyridyl-2-Methane Glucuronide, periplasmatic
   Bis-(P-Hydroxy-Phenyl)-Pyridyl-2-Methane Glucuronide [periplasm] + H+ [periplasm] → Bis-(P-Hydroxy-Phenyl)-Pyridyl-2-Methane Glucuronide [cytosol] + H+ [cytosol]

272. beta-glucuronidase reaction product export (Bis-(P-Hydroxyphenyl)-Pyridyl-2-Methane, periplasmatic
   (Bis-(P-Hydroxyphenyl)-Pyridyl-2-Methane [cytosol] → (Bis-(P-Hydroxyphenyl)-Pyridyl-2-Methane [periplasm]

273. (Bis-(P-Hydroxyphenyl)-Pyridyl-2-Methane diffusion extracellular to periplasm
   (Bis-(P-Hydroxyphenyl)-Pyridyl-2-Methane [extracellular space] ⇌ (Bis-(P-Hydroxyphenyl)-Pyridyl-2-Methane [periplasm]

274. beta-glucuronidase reaction product export BILR 355, periplasmatic
   BILR 355 [cytosol] → BILR 355 [periplasm]

275. BILR 355 diffusion extracellular to periplasm
   BILR 355 [extracellular space] ⇌ BILR 355 [periplasm]

276. BILR M10 diffusion extracellular to periplasm
   BILR M10 [extracellular space] ⇌ BILR M10 [periplasm]

277. Glucuronate transport in via proton symport BILR M10, periplasmatic
   BILR M10 [periplasm] + H+ [periplasm] → BILR M10 [cytosol] + H+ [cytosol]

278. BILR M12 diffusion extracellular to periplasm
   BILR M12 [extracellular space] ⇌ BILR M12 [periplasm]

279. Glucuronate transport in via proton symport BILR M12, periplasmatic
   BILR M12 [periplasm] + H+ [periplasm] → BILR M12 [cytosol] + H+ [cytosol]

280. beta-glucuronidase reaction product export BILR M14, periplasmatic
   BILR M14 [cytosol] → BILR M14 [periplasm]

281. BILR M14 diffusion extracellular to periplasm
   BILR M14 [extracellular space] ⇌ BILR M14 [periplasm]

282. BILR M15 diffusion extracellular to periplasm
   BILR M15 [extracellular space] ⇌ BILR M15 [periplasm]

283. Glucuronate transport in via proton symport BILR M15, periplasmatic
   BILR M15 [periplasm] + H+ [periplasm] → BILR M15 [cytosol] + H+ [cytosol]

284. BILR M16 diffusion extracellular to periplasm
   BILR M16 [extracellular space] ⇌ BILR M16 [periplasm]

285. Glucuronate transport in via proton symport BILR M16, periplasmatic
   BILR M16 [periplasm] + H+ [periplasm] → BILR M16 [cytosol] + H+ [cytosol]

286. beta-glucuronidase reaction product export BILR M7, periplasmatic
   BILR M7 [cytosol] → BILR M7 [periplasm]

287. BILR M7 diffusion extracellular to periplasm
   BILR M7 [extracellular space] ⇌ BILR M7 [periplasm]

288. Bosentan Glucuronide diffusion extracellular to periplasm
   Bosentan Glucuronide [extracellular space] ⇌ Bosentan Glucuronide [periplasm]

289. Glucuronate transport in via proton symport Bosentan Glucuronide, periplasmatic
   Bosentan Glucuronide [periplasm] + H+ [periplasm] → Bosentan Glucuronide [cytosol] + H+ [cytosol]

290. beta-glucuronidase reaction product export Bosentan, periplasmatic
   Bosentan [cytosol] → Bosentan [periplasm]

291. Bosentan diffusion extracellular to periplasm
   Bosentan [extracellular space] ⇌ Bosentan [periplasm]

292. Biotin diffusion extracellular to periplasm
   Biotin [extracellular space] ⇌ Biotin [periplasm]

293. Biotin uptake via permease (reversible), periplasmatic
   Biotin [periplasm] ⇌ Biotin [cytosol]

294. butanesulfonate diffusion extracellular to periplasm
   butanesulfonate [extracellular space] ⇌ butanesulfonate [periplasm]

295. butanesulfonate transport via ABC system, periplasmatic
   ATP [cytosol] + butanesulfonate [periplasm] + H2O [cytosol] → ADP [cytosol] + butanesulfonate [cytosol] + H+ [cytosol] + phosphate [cytosol]

296. Benzoic Acid Glucuronide diffusion extracellular to periplasm
   Benzoic Acid Glucuronide [extracellular space] ⇌ Benzoic Acid Glucuronide [periplasm]

297. Glucuronate transport in via proton symport Benzoic Acid Glucuronide, periplasmatic
   Benzoic Acid Glucuronide [periplasm] + H+ [periplasm] → Benzoic Acid Glucuronide [cytosol] + H+ [cytosol]

298. beta-glucuronidase reaction product export Benzoate, periplasmatic
   benzoate [cytosol] → benzoate [periplasm]

299. benzoate diffusion extracellular to periplasm
   benzoate [extracellular space] ⇌ benzoate [periplasm]

300. chenodeoxycholate diffusion extracellular to periplasm
   chenodeoxycholate [extracellular space] ⇌ chenodeoxycholate [periplasm]

301. Bile acid transport, chenodeoxycholate, periplasmatic
   chenodeoxycholate [periplasm] + H+ [periplasm] ⇌ chenodeoxycholate [cytosol] + H+ [cytosol]

302. calcium(2+) diffusion extracellular to periplasm, EC 3.6.3.8
   calcium(2+) [extracellular space] ⇌ calcium(2+) [periplasm]

303. Calcium transport via proton antiport, irreversible, periplasmatic
   calcium(2+) [periplasm] + H+ [cytosol] → calcium(2+) [cytosol] + H+ [periplasm]

304. S-carboxy ibuprofen glucuronide diffusion extracellular to periplasm
   S-carboxy ibuprofen glucuronide [extracellular space] ⇌ S-carboxy ibuprofen glucuronide [periplasm]

305. Glucuronate transport in via proton symport (in),S-carboxy ibuprofen glucuronide, periplasmatic
   S-carboxy ibuprofen glucuronide [periplasm] + H+ [periplasm] → S-carboxy ibuprofen glucuronide [cytosol] + H+ [cytosol]

306. beta-glucuronidase reaction product export,S-carboxy ibuprofen, periplasmatic
   S-carboxy ibuprofen [cytosol] → S-carboxy ibuprofen [periplasm]

307. S-carboxy ibuprofen diffusion extracellular to periplasm
   S-carboxy ibuprofen [extracellular space] ⇌ S-carboxy ibuprofen [periplasm]

308. Cob(I)alamin diffusion extracellular to periplasm
   Cob(I)alamin [extracellular space] ⇌ Cob(I)alamin [periplasm]

309. Cob(1)alamin transport via ABC system, periplasmatic, EC 3.6.3.33
   ATP [cytosol] + Cob(I)alamin [periplasm] + H2O [cytosol] → ADP [cytosol] + Cob(I)alamin [cytosol] + H+ [cytosol] + phosphate [cytosol]

310. Cobalamin secretion, periplasmatic
   Cob(I)alamin [cytosol] → Cob(I)alamin [periplasm]

311. Cob(II)alamin diffusion extracellular to periplasm
   Cob(II)alamin [extracellular space] ⇌ Cob(II)alamin [periplasm]

312. Cob(II)alamin transport via ABC system, periplasmatic
   ATP [cytosol] + Cob(II)alamin [periplasm] + H2O [cytosol] → ADP [cytosol] + Cob(II)alamin [cytosol] + H+ [cytosol] + phosphate [cytosol]

313. Carbamazepine Glucuronide diffusion extracellular to periplasm
   Carbamazepine Glucuronide [extracellular space] ⇌ Carbamazepine Glucuronide [periplasm]

314. Glucuronate transport in via proton symport Carbamazepine Glucuronide, periplasmatic
   Carbamazepine Glucuronide [periplasm] + H+ [periplasm] → Carbamazepine Glucuronide [cytosol] + H+ [cytosol]

315. beta-glucuronidase reaction product export Carbamazepine, periplasmatic
   Carbamazepine [cytosol] → Carbamazepine [periplasm]

316. Carbamazepine diffusion extracellular to periplasm
   Carbamazepine [extracellular space] ⇌ Carbamazepine [periplasm]

317. cadmium transport out via ABC system, periplasmatic
   ATP [cytosol] + Cadmium [cytosol] + H2O [cytosol] → ADP [cytosol] + Cadmium [periplasm] + H+ [cytosol] + phosphate [cytosol]

318. Cadmium diffusion extracellular to periplasm
   Cadmium [extracellular space] ⇌ Cadmium [periplasm]

319. CD6168 Glucuronide diffusion extracellular to periplasm
   CD6168 Glucuronide [extracellular space] ⇌ CD6168 Glucuronide [periplasm]

320. Glucuronate transport in via proton symport CD6168 Glucuronide, periplasmatic
   CD6168 Glucuronide [periplasm] + H+ [periplasm] → CD6168 Glucuronide [cytosol] + H+ [cytosol]

321. beta-glucuronidase reaction product export CD6168, periplasmatic
   CD6168 [cytosol] → CD6168 [periplasm]

322. CD6168 diffusion extracellular to periplasm
   CD6168 [extracellular space] ⇌ CD6168 [periplasm]

323. L-cysteinylglycine diffusion extracellular to periplasm
   L-cysteinylglycine [extracellular space] ⇌ L-cysteinylglycine [periplasm]

324. L-cysteinylglycine transport via ABC system, periplasmatic
   ATP [cytosol] + L-cysteinylglycine [periplasm] + H2O [cytosol] → ADP [cytosol] + L-cysteinylglycine [cytosol] + H+ [cytosol] + phosphate [cytosol]

325. Chloramphenicol 3-Glucuronide diffusion extracellular to periplasm
   Chloramphenicol 3-Glucuronide [extracellular space] ⇌ Chloramphenicol 3-Glucuronide [periplasm]

326. Glucuronate transport in via proton symport Chloramphenicol 3-Glucuronide, periplasmatic
   Chloramphenicol 3-Glucuronide [periplasm] + H+ [periplasm] → Chloramphenicol 3-Glucuronide [cytosol] + H+ [cytosol]

327. beta-glucuronidase reaction product export Chloramphenicol, periplasmatic
   Chloramphenicol [cytosol] → Chloramphenicol [periplasm]

328. Chloramphenicol diffusion extracellular to periplasm
   Chloramphenicol [extracellular space] ⇌ Chloramphenicol [periplasm]

329. Cholate diffusion extracellular to periplasm
   Cholate [extracellular space] ⇌ Cholate [periplasm]

330. Bile acid transport, cholate, periplasmatic
   Cholate [periplasm] + H+ [periplasm] ⇌ Cholate [cytosol] + H+ [cytosol]

331. Choline diffusion extracellular to periplasm
   Choline [extracellular space] ⇌ Choline [periplasm]

332. choline transport via proton symport, reversible, periplasmatic
   Choline [periplasm] + H+ [periplasm] ⇌ Choline [cytosol] + H+ [cytosol]

333. Citrate diffusion extracellular to periplasm
   Citrate [extracellular space] ⇌ Citrate [periplasm]

334. Citrate transport via succinate antiport, periplasmatic
   Citrate [periplasm] + Succinate [cytosol] ⇌ Citrate [cytosol] + Succinate [periplasm]

335. succinate transport via proton symport (2 H), periplasmatic
   2 H+ [periplasm] + Succinate [periplasm] → 2 H+ [cytosol] + Succinate [cytosol]

336. Succinate transport via diffusion, periplasmatic
   Succinate [cytosol] ⇌ Succinate [periplasm]

337. Succintate transport via proton symport (3 H), periplasmatic
   3 H+ [periplasm] + Succinate [periplasm] → 3 H+ [cytosol] + Succinate [cytosol]

338. Succinate diffusion extracellular to periplasm
   Succinate [extracellular space] ⇌ Succinate [periplasm]

339. Carboxycelecoxib Glucuronide diffusion extracellular to periplasm
   Carboxycelecoxib Glucuronide [extracellular space] ⇌ Carboxycelecoxib Glucuronide [periplasm]

340. Glucuronate transport in via proton symport Carboxycelecoxib Glucuronide, periplasmatic
   Carboxycelecoxib Glucuronide [periplasm] + H+ [periplasm] → Carboxycelecoxib Glucuronide [cytosol] + H+ [cytosol]

341. beta-glucuronidase reaction product export Carboxycelecoxib, periplasmatic
   Carboxycelecoxib [cytosol] → Carboxycelecoxib [periplasm]

342. Carboxycelecoxib diffusion extracellular to periplasm
   Carboxycelecoxib [extracellular space] ⇌ Carboxycelecoxib [periplasm]

343. Celecoxib Glucuronide diffusion extracellular to periplasm
   Celecoxib Glucuronide [extracellular space] ⇌ Celecoxib Glucuronide [periplasm]

344. Glucuronate transport in via proton symport Celecoxib Glucuronide, periplasmatic
   Celecoxib Glucuronide [periplasm] + H+ [periplasm] → Celecoxib Glucuronide [cytosol] + H+ [cytosol]

345. beta-glucuronidase reaction product export Celecoxib, periplasmatic
   Celecoxib [cytosol] → Celecoxib [periplasm]

346. Celecoxib diffusion extracellular to periplasm
   Celecoxib [extracellular space] ⇌ Celecoxib [periplasm]

347. beta-glucuronidase reaction product export Clopidogrel Carboxylic Acid, periplasmatic
   Clopidogrel Carboxylic Acid [cytosol] → Clopidogrel Carboxylic Acid [periplasm]

348. Clopidogrel Carboxylic Acid diffusion extracellular to periplasm
   Clopidogrel Carboxylic Acid [extracellular space] ⇌ Clopidogrel Carboxylic Acid [periplasm]

349. Clopidogrel Acyl-Beta-D-Glucuronide diffusion extracellular to periplasm
   Clopidogrel Acyl-Beta-D-Glucuronide [extracellular space] ⇌ Clopidogrel Acyl-Beta-D-Glucuronide [periplasm]

350. Glucuronate transport in via proton symport Clopidogrel Acyl-Beta-D-Glucuronide, periplasmatic
   Clopidogrel Acyl-Beta-D-Glucuronide [periplasm] + H+ [periplasm] → Clopidogrel Acyl-Beta-D-Glucuronide [cytosol] + H+ [cytosol]

351. Chloride diffusion extracellular to periplasm
   Chloride [extracellular space] ⇌ Chloride [periplasm]

352. Major Facilitator(MFS) TCDB:2.A.1.14.6, periplasmatic
   Chloride [periplasm] ⇌ Chloride [cytosol]

353. carbon dioxide diffusion extracellular to periplasm
   CO2 [extracellular space] ⇌ CO2 [periplasm]

354. CO2 Transporter via Diffusion, periplasmatic
   CO2 [periplasm] ⇌ CO2 [cytosol]

355. Co2+ diffusion extracellular to periplasm
   Co2+ [extracellular space] ⇌ Co2+ [periplasm]

356. cobalt transport in/out via permease (no H+), periplasmatic
   Co2+ [cytosol] ⇌ Co2+ [periplasm]

357. L-Carnitine diffusion extracellular to periplasm
   L-Carnitine [extracellular space] ⇌ L-Carnitine [periplasm]

358. Carnitine/butyrobetaine antiporter, periplasmatic
   L-Carnitine [periplasm] + gamma-butyrobetaine [cytosol] ⇌ L-Carnitine [cytosol] + gamma-butyrobetaine [periplasm]

359. gamma-butyrobetaine diffusion extracellular to periplasm
   gamma-butyrobetaine [extracellular space] ⇌ gamma-butyrobetaine [periplasm]

360. beta-glucuronidase reaction product export cerivastatin-M1, periplasmatic
   cerivastatin-M1 [cytosol] → cerivastatin-M1 [periplasm]

361. cerivastatin-M1 diffusion extracellular to periplasm
   cerivastatin-M1 [extracellular space] ⇌ cerivastatin-M1 [periplasm]

362. beta-glucuronidase reaction product export cerivastatin-M23, periplasmatic
   cerivastatin-M23 [cytosol] → cerivastatin-M23 [periplasm]

363. cerivastatin-M23 diffusion extracellular to periplasm
   cerivastatin-M23 [extracellular space] ⇌ cerivastatin-M23 [periplasm]

364. cytosine diffusion extracellular to periplasm
   cytosine [extracellular space] ⇌ cytosine [periplasm]

365. cytosine transport in via proton symport, periplasmatic
   cytosine [periplasm] + H+ [periplasm] → cytosine [cytosol] + H+ [cytosol]

366. crotonobetaine diffusion extracellular to periplasm
   crotonobetaine [extracellular space] ⇌ crotonobetaine [periplasm]

367. Crotonobetaine transport, periplasmatic
   crotonobetaine [cytosol] → crotonobetaine [periplasm]

368. Cu2+ diffusion extracellular to periplasm
   Cu2+ [extracellular space] ⇌ Cu2+ [periplasm]

369. Copper transport via ABC system, periplasmatic
   ATP [cytosol] + Cu2+ [periplasm] + H2O [cytosol] → ADP [cytosol] + Cu2+ [cytosol] + H+ [cytosol] + phosphate [cytosol]

370. Copper export via ATPase, periplasmatic
   ATP [cytosol] + Cu2+ [cytosol] + H2O [cytosol] → ADP [cytosol] + Cu2+ [periplasm] + H+ [cytosol] + phosphate [cytosol]

371. cerivastatin-M1-glucuronide diffusion extracellular to periplasm
   cerivastatin-M1-glucuronide [extracellular space] ⇌ cerivastatin-M1-glucuronide [periplasm]

372. Glucuronate transport in via proton symport cerivastatin-M1-glucuronide, periplasmatic
   cerivastatin-M1-glucuronide [periplasm] + H+ [periplasm] → cerivastatin-M1-glucuronide [cytosol] + H+ [cytosol]

373. cerivastatin-M23-glucuronide diffusion extracellular to periplasm
   cerivastatin-M23-glucuronide [extracellular space] ⇌ cerivastatin-M23-glucuronide [periplasm]

374. Glucuronate transport in via proton symport cerivastatin-M23-glucuronide, periplasmatic
   cerivastatin-M23-glucuronide [periplasm] + H+ [periplasm] → cerivastatin-M23-glucuronide [cytosol] + H+ [cytosol]

375. Cyanate diffusion extracellular to periplasm
   Cyanate [extracellular space] ⇌ Cyanate [periplasm]

376. Cyanate transport via proton symport, periplasmatic
   Cyanate [periplasm] + H+ [periplasm] → Cyanate [cytosol] + H+ [cytosol]

377. Cytidine diffusion extracellular to periplasm
   Cytidine [extracellular space] ⇌ Cytidine [periplasm]

378. cytidine transport in via proton symport, periplasmatic
   Cytidine [periplasm] + H+ [periplasm] → Cytidine [cytosol] + H+ [cytosol]

379. Cytidine Transport in via Sodium Symport, periplasmatic
   Cytidine [periplasm] + Sodium [periplasm] → Cytidine [cytosol] + Sodium [cytosol]

380. Clonazepam diffusion extracellular to periplasm
   Clonazepam [extracellular space] ⇌ Clonazepam [periplasm]

381. Deaminated Amiodarone Glucuronide (M14) diffusion extracellular to periplasm
   Deaminated Amiodarone Glucuronide (M14) [extracellular space] ⇌ Deaminated Amiodarone Glucuronide (M14) [periplasm]

382. Glucuronate transport in via proton symport Deaminated Amiodarone Glucuronide (M14), periplasmatic
   Deaminated Amiodarone Glucuronide (M14) [periplasm] + H+ [periplasm] → Deaminated Amiodarone Glucuronide (M14) [cytosol] + H+ [cytosol]

383. beta-glucuronidase reaction product export Deaminated Amiodarone (M5), periplasmatic
   Deaminated Amiodarone (M5) [cytosol] → Deaminated Amiodarone (M5) [periplasm]

384. Deaminated Amiodarone (M5) diffusion extracellular to periplasm
   Deaminated Amiodarone (M5) [extracellular space] ⇌ Deaminated Amiodarone (M5) [periplasm]

385. 2-deoxyadenosine diffusion extracellular to periplasm
   2-deoxyadenosine [extracellular space] ⇌ 2-deoxyadenosine [periplasm]

386. deoxyadenosine transport in via proton symport reversible, periplasmatic
   2-deoxyadenosine [periplasm] + H+ [periplasm] ⇌ 2-deoxyadenosine [cytosol] + H+ [cytosol]

387. Diclofenac Acyl Glucuronide diffusion extracellular to periplasm
   Diclofenac Acyl Glucuronide [extracellular space] ⇌ Diclofenac Acyl Glucuronide [periplasm]

388. Glucuronate transport in via proton symport Diclofenac Acyl Glucuronide, periplasmatic
   Diclofenac Acyl Glucuronide [periplasm] + H+ [periplasm] → Diclofenac Acyl Glucuronide [cytosol] + H+ [cytosol]

389. beta-glucuronidase reaction product export Diclofenac, periplasmatic
   Diclofenac [cytosol] → Diclofenac [periplasm]

390. Diclofenac diffusion extracellular to periplasm
   Diclofenac [extracellular space] ⇌ Diclofenac [periplasm]

391. Deoxycytidine diffusion extracellular to periplasm
   Deoxycytidine [extracellular space] ⇌ Deoxycytidine [periplasm]

392. deoxycytidine transport in via proton symport reversible, periplasmatic
   Deoxycytidine [periplasm] + H+ [periplasm] ⇌ Deoxycytidine [cytosol] + H+ [cytosol]

393. Di-N-Desethylamiodarone Glucuronide Conjugate (DDEA_Glc)  diffusion extracellular to periplasm
   Di-N-Desethylamiodarone Glucuronide Conjugate (DDEA_Glc) [extracellular space] ⇌ Di-N-Desethylamiodarone Glucuronide Conjugate (DDEA_Glc) [periplasm]

394. Glucuronate transport in via proton symport Di-N-Desethylamiodarone Glucuronide Conjugate (DDEA_Glc), periplasmatic
   Di-N-Desethylamiodarone Glucuronide Conjugate (DDEA_Glc) [periplasm] + H+ [periplasm] → Di-N-Desethylamiodarone Glucuronide Conjugate (DDEA_Glc) [cytosol] + H+ [cytosol]

395. beta-glucuronidase reaction product export Di-N-Desethylamiodarone (DDEA), periplasmatic
   Di-N-Desethylamiodarone (DDEA) [cytosol] → Di-N-Desethylamiodarone (DDEA) [periplasm]

396. Di-N-Desethylamiodarone (DDEA)  diffusion extracellular to periplasm
   Di-N-Desethylamiodarone (DDEA) [extracellular space] ⇌ Di-N-Desethylamiodarone (DDEA) [periplasm]

397. Desmethylastemozole Glucuronide diffusion extracellular to periplasm
   Desmethylastemozole Glucuronide [extracellular space] ⇌ Desmethylastemozole Glucuronide [periplasm]

398. Glucuronate transport in via proton symport Desmethylastemozole Glucuronide, periplasmatic
   Desmethylastemozole Glucuronide [periplasm] + H+ [periplasm] → Desmethylastemozole Glucuronide [cytosol] + H+ [cytosol]

399. beta-glucuronidase reaction product export Desmethylastemizole, periplasmatic
   Desmethylastemizole [cytosol] → Desmethylastemizole [periplasm]

400. Desmethylastemizole diffusion extracellular to periplasm
   Desmethylastemizole [extracellular space] ⇌ Desmethylastemizole [periplasm]

401. Gemcitabine diffusion extracellular to periplasm
   Gemcitabine [extracellular space] ⇌ Gemcitabine [periplasm]

402. Cytidine Deaminase (Gemcitabine), periplasmatic
   Gemcitabine + H2O + H+ → 2,2-Difluorodeoxyuridine + Ammonium  (periplasm)

403. 2,2-Difluorodeoxyuridine diffusion extracellular to periplasm
   2,2-Difluorodeoxyuridine [extracellular space] ⇌ 2,2-Difluorodeoxyuridine [periplasm]

404. Deoxyguanosine diffusion extracellular to periplasm
   Deoxyguanosine [extracellular space] ⇌ Deoxyguanosine [periplasm]

405. deoxyguanosine transport in via proton symport, periplasmatic
   Deoxyguanosine [periplasm] + H+ [periplasm] → Deoxyguanosine [cytosol] + H+ [cytosol]

406. 2,3-dihydroxicinnamic acid diffusion extracellular to periplasm
   2,3-dihydroxicinnamic acid [extracellular space] ⇌ 2,3-dihydroxicinnamic acid [periplasm]

407. 2,3-dihydroxicinnamic acid transport in via proton symport reversible, periplasmatic
   2,3-dihydroxicinnamic acid [periplasm] + H+ [periplasm] ⇌ 2,3-dihydroxicinnamic acid [cytosol] + H+ [cytosol]

408. 3-(2,3-Dihydroxyphenyl)propanoate diffusion extracellular to periplasm
   3-(2,3-Dihydroxyphenyl)propanoate [extracellular space] ⇌ 3-(2,3-Dihydroxyphenyl)propanoate [periplasm]

409. 3-(2,3-Dihydroxyphenyl)propanoate transport in via proton symport reversible, periplasmatic
   3-(2,3-Dihydroxyphenyl)propanoate [periplasm] + H+ [periplasm] ⇌ 3-(2,3-Dihydroxyphenyl)propanoate [cytosol] + H+ [cytosol]

410. Digoxin 16-Glucuronide diffusion extracellular to periplasm
   Digoxin 16-Glucuronide [extracellular space] ⇌ Digoxin 16-Glucuronide [periplasm]

411. Glucuronate transport in via proton symport Digoxin 16-Glucuronide, periplasmatic
   Digoxin 16-Glucuronide [periplasm] + H+ [periplasm] → Digoxin 16-Glucuronide [cytosol] + H+ [cytosol]

412. beta-glucuronidase reaction product export Digoxin, periplasmatic
   Digoxin [cytosol] → Digoxin [periplasm]

413. Digoxin diffusion extracellular to periplasm
   Digoxin [extracellular space] ⇌ Digoxin [periplasm]

414. Deoxyinosine diffusion extracellular to periplasm
   Deoxyinosine [extracellular space] ⇌ Deoxyinosine [periplasm]

415. deoxyinosine transport in via proton symport, periplasmatic
   Deoxyinosine [periplasm] + H+ [periplasm] → Deoxyinosine [cytosol] + H+ [cytosol]

416. Deleobuvir Glucuronide diffusion extracellular to periplasm
   Deleobuvir Glucuronide [extracellular space] ⇌ Deleobuvir Glucuronide [periplasm]

417. Glucuronate transport in via proton symport Deleobuvir Glucuronide, periplasmatic
   Deleobuvir Glucuronide [periplasm] + H+ [periplasm] → Deleobuvir Glucuronide [cytosol] + H+ [cytosol]

418. beta-glucuronidase reaction product export Deleobuvir, periplasmatic
   Deleobuvir [cytosol] → Deleobuvir [periplasm]

419. Deleobuvir diffusion extracellular to periplasm
   Deleobuvir [extracellular space] ⇌ Deleobuvir [periplasm]

420. Dimethylamine diffusion extracellular to periplasm
   Dimethylamine [extracellular space] ⇌ Dimethylamine [periplasm]

421. Dimethylamine transport via proton symport, reversible, periplasmatic
   Dimethylamine [periplasm] + H+ [periplasm] ⇌ Dimethylamine [cytosol] + H+ [cytosol]

422. Dimethyl sulfoxide diffusion extracellular to periplasm
   Dimethyl sulfoxide [extracellular space] ⇌ Dimethyl sulfoxide [periplasm]

423. Dimethyl sulfide diffusion extracellular to periplasm
   Dimethyl sulfide [extracellular space] ⇌ Dimethyl sulfide [periplasm]

424. beta-glucuronidase reaction product export 5-O-Desmethyl Donepezil, periplasmatic
   5-O-Desmethyl Donepezil [cytosol] → 5-O-Desmethyl Donepezil [periplasm]

425. 5-O-Desmethyl Donepezil diffusion extracellular to periplasm
   5-O-Desmethyl Donepezil [extracellular space] ⇌ 5-O-Desmethyl Donepezil [periplasm]

426. beta-glucuronidase reaction product export 6-O-Desmethyldonepezil, periplasmatic
   6-O-Desmethyldonepezil [cytosol] → 6-O-Desmethyldonepezil [periplasm]

427. 6-O-Desmethyldonepezil diffusion extracellular to periplasm
   6-O-Desmethyldonepezil [extracellular space] ⇌ 6-O-Desmethyldonepezil [periplasm]

428. Donepezil Metabolite M11 diffusion extracellular to periplasm
   Donepezil Metabolite M11 [extracellular space] ⇌ Donepezil Metabolite M11 [periplasm]

429. Glucuronate transport in via proton symport Donepezil Metabolite M11, periplasmatic
   Donepezil Metabolite M11 [periplasm] + H+ [periplasm] → Donepezil Metabolite M11 [cytosol] + H+ [cytosol]

430. Donepezil Metabolite M12 diffusion extracellular to periplasm
   Donepezil Metabolite M12 [extracellular space] ⇌ Donepezil Metabolite M12 [periplasm]

431. Glucuronate transport in via proton symport Donepezil Metabolite M12, periplasmatic
   Donepezil Metabolite M12 [periplasm] + H+ [periplasm] → Donepezil Metabolite M12 [cytosol] + H+ [cytosol]

432. Donepezil Metabolite M13 diffusion extracellular to periplasm
   Donepezil Metabolite M13 [extracellular space] ⇌ Donepezil Metabolite M13 [periplasm]

433. Glucuronate transport in via proton symport Donepezil Metabolite M13, periplasmatic
   Donepezil Metabolite M13 [periplasm] + H+ [periplasm] → Donepezil Metabolite M13 [cytosol] + H+ [cytosol]

434. Donepezil Metabolite M14 diffusion extracellular to periplasm
   Donepezil Metabolite M14 [extracellular space] ⇌ Donepezil Metabolite M14 [periplasm]

435. Glucuronate transport in via proton symport Donepezil Metabolite M14, periplasmatic
   Donepezil Metabolite M14 [periplasm] + H+ [periplasm] → Donepezil Metabolite M14 [cytosol] + H+ [cytosol]

436. beta-glucuronidase reaction product export Donepezil Metabolite M9, periplasmatic
   Donepezil Metabolite M9 [cytosol] → Donepezil Metabolite M9 [periplasm]

437. Donepezil Metabolite M9 diffusion extracellular to periplasm
   Donepezil Metabolite M9 [extracellular space] ⇌ Donepezil Metabolite M9 [periplasm]

438. Etravarine Dihydroxylated Glucuronide diffusion extracellular to periplasm
   Etravarine Dihydroxylated Glucuronide [extracellular space] ⇌ Etravarine Dihydroxylated Glucuronide [periplasm]

439. Glucuronate transport in via proton symport Etravarine Dihydroxylated Glucuronide, periplasmatic
   Etravarine Dihydroxylated Glucuronide [periplasm] + H+ [periplasm] → Etravarine Dihydroxylated Glucuronide [cytosol] + H+ [cytosol]

440. beta-glucuronidase reaction product export Etravarine Dihydroxylated (M4  M5  M6), periplasmatic
   Etravarine Dihydroxylated (M4, M5, M6) [cytosol] → Etravarine Dihydroxylated (M4, M5, M6) [periplasm]

441. Etravarine Dihydroxylated (M4, M5, M6) diffusion extracellular to periplasm
   Etravarine Dihydroxylated (M4, M5, M6) [extracellular space] ⇌ Etravarine Dihydroxylated (M4, M5, M6) [periplasm]

442. Dihydroxyvoriconazole Glucuronide diffusion extracellular to periplasm
   Dihydroxyvoriconazole Glucuronide [extracellular space] ⇌ Dihydroxyvoriconazole Glucuronide [periplasm]

443. Glucuronate transport in via proton symport Dihydroxyvoriconazole Glucuronide, periplasmatic
   Dihydroxyvoriconazole Glucuronide [periplasm] + H+ [periplasm] → Dihydroxyvoriconazole Glucuronide [cytosol] + H+ [cytosol]

444. beta-glucuronidase reaction product export Dihydroxyvoriconazole, periplasmatic
   Dihydroxyvoriconazole [cytosol] → Dihydroxyvoriconazole [periplasm]

Subsystem: Transport, periplasmatic